AGORA2 Escherichia coli KTE16: Miscellaneous
Organism: Escherichia coli KTE16
15 reactions and 28 genes.

1. ADP:alpha-D-aldose-1-phosphate adenylyltransferase
   ADP + beta-L-Aldose 1-phosphate <-> ADP-aldose + phosphate  (cytosol)
   Genes: WP_001090357.1

2. Amide hydrolase
   Amide + H2O <-> R total + Ammonium  (cytosol)
   Genes: WP_001298411.1 or WCY_RS23570

3. cyclic 2,3-diphosphoglycerate synthase
   2,3-bisphosphonato-D-glycerate(5-) + ATP + H+ <-> ADP + Cyclic 2,3-bisphospho-D-glycerate + phosphate  (cytosol)
   Genes: WCY_RS06465 or WP_001219238.1

4. D-Glyceraldehyde 3-phosphate phosphatase
   L-arginine + Glyceraldehyde 3-phosphate <-> H+ + L-N2-(2-Carboxyethyl)arginine + phosphate  (cytosol)
   Genes: WCY_RS03650 or WP_000357259.1

5. Carboxylic Acid Dissociation, EC 4.2.1.1
   CO2 + H2O <-> H+ + Bicarbonate  (cytosol)
   Genes: WP_000651599.1 or WCY_RS20425

6. Peptidylproline Cis-Trans-Isomerase, EC 5.2.1.8
   Peptidylproline-(Omega=0) <-> Peptidylproline-(Omega=180)  (cytosol)
   Genes: WP_000861339.1

7. Aminoacyl-tRNA Aminoacylhydrolase, EC 3.1.1.29
   N-Substituted-Aminoacyl-tRNA + H2O -> N-Substituted-Amino-Acid + tRNA  (cytosol)
   Genes: WCY_RS00245

8. S-Adenosyl-L-Methionine:2- (3-Carboxy-3-Aminopropyl)-L-Histidine Methyltransferase, EC 2.1.1.98
   Peptide-2-[3-Carboxy-3-(Methylammonio)Propyl]-L-Histidine + S-Adenosyl-L-homocysteine + H+ <-> Peptide-2-(3-Carboxy-3-Aminopropyl)-L-Histidine + S-Adenosyl-L-methionine  (cytosol)
   Genes: WP_000068706.1

9. alcohol:NAD+ oxidoreductase
   2-Hydroxymethylnaphthalene + NAD+ <-> 2-Naphthaldehyde + H+ + NADH  (cytosol)
   Genes: WCY_RS18950 or WCY_RS01380 or WCY_RS14235 or WCY_RS21925 or WCY_RS23975 or WCY_RS17510 or WP_001058819.1 or WP_000737378.1 or WP_000234751.1 or WCY_RS13355

10. alcohol:NAD+ oxidoreductase
   1-Hydroxymethylnaphthalene + NAD+ <-> 1-Naphthaldehyde + H+ + NADH  (cytosol)
   Genes: WP_001058819.1 or WCY_RS23975 or WCY_RS17510 or WCY_RS21925 or WCY_RS18950 or WCY_RS01380 or WCY_RS14235 or WP_000234751.1 or WCY_RS13355 or WP_000737378.1

11. NAD+:peptide-diphthamide N-(ADP-D-ribosyl)transferase
   NAD+ + Peptide diphthamide <-> H+ + Nicotinamide + Peptide N-(ADP-D-ribosyl)diphthamide  (cytosol)
   Genes: WCY_RS21160 or WP_000477811.1

12. primary_alcohol:NAD+ oxidoreductase
   Primary alcohol + NAD+ <-> Aldehyde + H+ + NADH  (cytosol)
   Genes: WP_000234751.1 or WCY_RS13355 or WP_000737378.1 or WP_001058819.1 or WCY_RS23975 or WCY_RS17510 or WCY_RS21925 or WCY_RS18950 or WCY_RS01380 or WCY_RS14235

13. [Acetyl-CoA carboxylase] phosphate phosphohydrolase
   [Acetyl-CoA carboxylase] phosphate + H2O <-> [Acetyl-CoA carboxylase] + H+ + phosphate  (cytosol)
   Genes: WP_000482905.1

14. Peroxidase (Multiple Substrates), EC 1.11.1.21, 1.11.1.6, 1.11.1.7
   Hydrogen peroxide + methanol -> formaldehyde + 2 H2O  (cytosol)
   Genes: (WCY_RS12320 or WCY_RS23640) or (WCY_RS23640 or WP_001199121.1)

15. Secondary_alcohol:NAD+ oxidoreductase
   Secondary alcohol + NAD+ <-> H+ + Ketone + NADH  (cytosol)
   Genes: WCY_RS01380 or WCY_RS18950 or WCY_RS14235 or WCY_RS21925 or WCY_RS23975 or WCY_RS17510 or WP_001058819.1 or WP_000737378.1 or WP_000234751.1 or WCY_RS13355